streptorubin B biosynthesis in an organism or community that the file does not name
Subsystem of filtered-Reactions.tbl (DriesClose/Validation-PaRMMoSaHN), a genome-scale metabolic model of an organism or community that the file does not name. It holds 34 reactions and 8 genes.

reaction | equation | compartment | EC | gene rule | PMID
rxn05322_c0: Butyryl-[acyl-carrier protein]:malonyl-CoA C-acyltransferase(decarboxylating, oxoacyl- and enoyl-reducing) | H+ + NADH + But-2-enoyl-[acyl-carrier protein] -> NAD + Butyryl-ACP | cytosol | 1.3.1.9 | EGBHEG_18880 or EGBHEG_18885 | -
rxn05346_c0: butyryl-[acyl-carrier protein]:malonyl-[acyl-carrier-protein] C-acyltransferase (decarboxylating) | H+ + Butyryl-ACP + Malonyl-acyl-carrierprotein- -> CO2 + 3-Oxohexanoyl-[acp] + ACP | cytosol | 2.3.1.179, 2.3.1.41 | EGBHEG_11405 or EGBHEG_18875 or EGBHEG_18885 or EGBHEG_18895 or EGBHEG_25505 or EGBHEG_25510 or EGBHEG_25580 | -
rxn05349_c0: acetyl-CoA:[acyl-carrier-protein] S-acetyltransferase | Acetyl-CoA + ACP <-> CoA + Acetyl-ACP | cytosol | 2.3.1.180 | EGBHEG_18875 or EGBHEG_18885 or EGBHEG_25580 | -
rxn05347_c0: Acyl-[acyl-carrier-protein]:malonyl-[acyl-carrier-protein] C-acyltransferase (decarboxylating) | H+ + Malonyl-acyl-carrierprotein- + Acetyl-ACP -> CO2 + Acetoacetyl-ACP + ACP | cytosol | 2.3.1.179, 2.3.1.41 | EGBHEG_11405 or EGBHEG_18875 or EGBHEG_18885 or EGBHEG_18895 or EGBHEG_25505 or EGBHEG_25510 or EGBHEG_25580 | -
rxn05323_c0: Tetradecanoyl-[acyl-carrier protein]:malonyl-CoA C-acyltransferase(decarboxylating, oxoacyl- and enoyl-reducing) | H+ + NADH + (2E)-Tetradecenoyl-[acp] -> NAD + Myristoyl-ACP | cytosol | 1.3.1.9 | EGBHEG_18880 or EGBHEG_18885 | -
rxn05344_c0: Tetradecanoyl-[acyl-carrier protein]:malonyl-[acyl-carrier-protein] C-acyltransferase (decarboxylating) | H+ + Myristoyl-ACP + Malonyl-acyl-carrierprotein- -> CO2 + 3-oxohexadecanoyl-acp + ACP | cytosol | 2.3.1.179, 2.3.1.41 | EGBHEG_11405 or EGBHEG_18875 or EGBHEG_18885 or EGBHEG_18895 or EGBHEG_25505 or EGBHEG_25510 or EGBHEG_25580 | -
rxn05324_c0: Dodecanoyl-[acyl-carrier protein]:malonyl-CoA C-acyltransferase(decarboxylating, oxoacyl- and enoyl-reducing) | H+ + NADH + (2E)-Dodecenoyl-[acp] -> NAD + Dodecanoyl-ACP | cytosol | 1.3.1.9 | EGBHEG_18880 or EGBHEG_18885 | -
rxn05345_c0: dodecanoyl-[acyl-carrier-protein]:malonyl-[acyl-carrier-protein] C-acyltransferase (decarboxylating) | H+ + Dodecanoyl-ACP + Malonyl-acyl-carrierprotein- -> CO2 + 3-oxotetradecanoyl-acp + ACP | cytosol | 2.3.1.179, 2.3.1.41 | EGBHEG_11405 or EGBHEG_18875 or EGBHEG_18885 or EGBHEG_18895 or EGBHEG_25505 or EGBHEG_25510 or EGBHEG_25580 | -
rxn05325_c0: Octanoyl-[acyl-carrier protein]:malonyl-CoA C-acyltransferase(decarboxylating, oxoacyl- and enoyl-reducing) | H+ + NADH + (2E)-Octenoyl-[acp] -> NAD + Octanoyl-ACP | cytosol | 1.3.1.9 | EGBHEG_18880 or EGBHEG_18885 | -
rxn05343_c0: Octanoyl-[acyl-carrier protein]:malonyl-[acyl-carrier-protein] C-acyltransferase (decarboxylating) | H+ + Octanoyl-ACP + Malonyl-acyl-carrierprotein- -> CO2 + 3-oxodecanoyl-acp + ACP | cytosol | 2.3.1.179, 2.3.1.41 | EGBHEG_11405 or EGBHEG_18875 or EGBHEG_18885 or EGBHEG_18895 or EGBHEG_25505 or EGBHEG_25510 or EGBHEG_25580 | -
rxn05326_c0: Hexanoyl-[acyl-carrier protein]:malonyl-CoA C-acyltransferase(decarboxylating, oxoacyl- and enoyl-reducing) | H+ + NADH + (2E)-Hexenoyl-[acp] -> NAD + Hexanoyl-ACP | cytosol | 1.3.1.9 | EGBHEG_18880 or EGBHEG_18885 | -
rxn05350_c0: hexanoyl-[acyl-carrier protein]:malonyl-[acyl-carrier-protein] C-acyltransferase (decarboxylating) | H+ + Hexanoyl-ACP + Malonyl-acyl-carrierprotein- -> CO2 + 3-oxooctanoyl-acp + ACP | cytosol | 2.3.1.179, 2.3.1.41 | EGBHEG_11405 or EGBHEG_18875 or EGBHEG_18885 or EGBHEG_18895 or EGBHEG_25505 or EGBHEG_25510 or EGBHEG_25580 | -
rxn05327_c0: Decanoyl-[acyl-carrier protein]:malonyl-CoA C-acyltransferase(decarboxylating, oxoacyl- and enoyl-reducing) | H+ + NADH + (2E)-Decenoyl-[acp] -> NAD + Decanoyl-ACP | cytosol | 1.3.1.9 | EGBHEG_18880 or EGBHEG_18885 | -
rxn05348_c0: Decanoyl-[acyl-carrier protein]:malonyl-[acyl-carrier-protein] C-acyltransferase (decarboxylating) | H+ + Decanoyl-ACP + Malonyl-acyl-carrierprotein- -> CO2 + 3-oxododecanoyl-acp + ACP | cytosol | 2.3.1.179, 2.3.1.41 | EGBHEG_11405 or EGBHEG_18875 or EGBHEG_18885 or EGBHEG_18895 or EGBHEG_25505 or EGBHEG_25510 or EGBHEG_25580 | -
rxn05328_c0: Hexadecanoyl-[acyl-carrier protein]:malonyl-CoA C-acyltransferase(decarboxylating, oxoacyl- and enoyl-reducing) | H+ + NADH + (2E)-Hexadecenoyl-[acp] -> NAD + hexadecanoyl-acp | cytosol | 1.3.1.9 | EGBHEG_18880 or EGBHEG_18885 | -
rxn05994_c0: acyl-[acyl-carrier-protein]:NAD+ oxidoreductase | H+ + NADH + trans-2,3-Dehydroacyl-[acyl-carrier protein] -> NAD + Acyl-[acyl-carrier protein] | cytosol | 1.3.1.9 | EGBHEG_18880 | -
rxn07579_c0: rxn07579 | H+ + NADH + (2E)-Octadecenoyl-[acp] -> NAD + Stearoyl-[acyl-carrier protein] | cytosol | 1.3.1.9 | EGBHEG_18880 | -
rxn07997_c0: 3-oxoacyl-[acyl-carrier-protein] synthase (n-C12:1) | H+ + Malonyl-acyl-carrierprotein- + cis-dec-3-enoyl-[acyl-carrier protein] -> CO2 + ACP + 3-oxo-cis-dodec-5-enoyl-[acyl-carrier protein] | cytosol | 2.3.1.179, 2.3.1.41 | EGBHEG_11405 or EGBHEG_18895 or EGBHEG_25505 or EGBHEG_25510 | -
rxn08386_c0: enoyl-[acyl-carrier-protein] reductase (NADH) (n-C12:1) | H+ + NADH + trans-3-cis-5-dodecenoyl-[acyl-carrier protein] <-> NAD + cis-dodec-5-enoyl-[acyl-carrier protein] | cytosol | 1.3.1.9 | EGBHEG_18880 | -
rxn07998_c0: 3-oxoacyl-[acyl-carrier-protein] synthase (n-C14:1) | H+ + Malonyl-acyl-carrierprotein- + cis-dodec-5-enoyl-[acyl-carrier protein] -> CO2 + ACP + 3-oxo-cis-myristol-7-eoyl-[acyl-carrier protein] | cytosol | 2.3.1.179, 2.3.1.41 | EGBHEG_11405 or EGBHEG_18895 or EGBHEG_25505 or EGBHEG_25510 | -
rxn08390_c0: enoyl-[acyl-carrier-protein] reductase (NADH) (n-C14:1) | H+ + NADH + trans-3-cis-7-myristoleoyl-[acyl-carrier protein] <-> NAD + Tetradecenoyl-ACP | cytosol | 1.3.1.9 | EGBHEG_18880 | -
rxn08000_c0: 3-oxoacyl-[acyl-carrier-protein] synthase (n-C16:1) | H+ + Malonyl-acyl-carrierprotein- + Tetradecenoyl-ACP -> CO2 + ACP + 3-oxo-cis-palm-9-eoyl-[acyl-carrier protein] | cytosol | 2.3.1.179, 2.3.1.41 | EGBHEG_11405 or EGBHEG_18895 or EGBHEG_25505 or EGBHEG_25510 | -
rxn08392_c0: trans hexadecenoyl-[acp] reductase | H+ + NADH + (2E)-Hexadecenoyl-[acp] -> NAD + Palmitoyl-ACP | cytosol | 1.3.1.9 | EGBHEG_18880 | -
rxn08001_c0: 3-oxoacyl-[acyl-carrier-protein] synthase (n-C18:0) | H+ + Malonyl-acyl-carrierprotein- + Palmitoyl-ACP -> CO2 + ACP + 3-Oxooctadecanoyl-[acyl-carrier protein] | cytosol | 2.3.1.179, 2.3.1.41 | EGBHEG_11405 or EGBHEG_18895 or EGBHEG_25505 or EGBHEG_25510 | -
rxn08394_c0: enoyl-[acyl-carrier-protein] reductase (NADH) (n-C16:1) | H+ + NADH + trans-3-cis-9-palmitoleoyl-[acyl-carrier protein] <-> NAD + Hexadecenoyl-ACP | cytosol | 1.3.1.9 | EGBHEG_18880 | -
rxn08002_c0: 3-oxoacyl-[acyl-carrier-protein] synthase (n-C18:1) | H+ + Malonyl-acyl-carrierprotein- + Hexadecenoyl-ACP -> CO2 + ACP + 3-oxo-cis-vacc-11-enoyl-[acyl-carrier protein] | cytosol | 2.3.1.179, 2.3.1.41 | EGBHEG_11405 or EGBHEG_18895 or EGBHEG_25505 or EGBHEG_25510 | -
rxn08398_c0: enoyl-[acyl-carrier-protein] reductase (NADH) (n-C18:1) | H+ + NADH + trans-3-cis-11-vacceoyl-[acyl-carrier protein] <-> NAD + Octadecenoyl-ACP | cytosol | 1.3.1.9 | EGBHEG_18880 | -
rxn08766_c0: beta-ketoacyl-ACP synthase (2) | H+ + Acetyl-CoA + Malonyl-acyl-carrierprotein- -> CO2 + CoA + Acetoacetyl-ACP | cytosol | 2.3.1.180 | EGBHEG_18875 or EGBHEG_25580 | -
rxn13667_c0: b-ketoacyl synthetase (Iso-C14:0) | 12 H+ + 8 NADPH + 4 Malonyl-acyl-carrierprotein- + Iso-C6:0 ACP -> 4 H2O + 4 CO2 + 8 NADP + 4 ACP + Iso-C14:0 ACP | cytosol | 2.3.1.179, 2.3.1.41 | EGBHEG_11405 or EGBHEG_18895 or EGBHEG_25505 or EGBHEG_25510 | -
rxn13668_c0: b-ketoacyl synthetase (Iso-C15:0) | 12 H+ + 8 NADPH + 4 Malonyl-acyl-carrierprotein- + Iso-C7:0 ACP -> 4 H2O + 4 CO2 + 8 NADP + 4 ACP + iso-C15:0 ACP | cytosol | 2.3.1.179, 2.3.1.41 | EGBHEG_11405 or EGBHEG_18895 or EGBHEG_25505 or EGBHEG_25510 | -
rxn13669_c0: b-ketoacyl synthetase (C15:0) | 15 H+ + 10 NADPH + 5 Malonyl-acyl-carrierprotein- + Fatty Acid (n-C5:0 ACP) -> 5 H2O + 5 CO2 + 10 NADP + 5 ACP + pentadecanoyl-ACP (n-C15:0ACP) | cytosol | 2.3.1.179, 2.3.1.41 | EGBHEG_11405 or EGBHEG_18895 or EGBHEG_25505 or EGBHEG_25510 | -
rxn13671_c0: b-ketoacyl synthetase (Iso-C16:0) | 15 H+ + 10 NADPH + 5 Malonyl-acyl-carrierprotein- + Iso-C6:0 ACP -> 5 H2O + 5 CO2 + 10 NADP + 5 ACP + Iso-C16:0 ACP | cytosol | 2.3.1.179, 2.3.1.41 | EGBHEG_11405 or EGBHEG_18895 or EGBHEG_25505 or EGBHEG_25510 | -
rxn13673_c0: b-ketoacyl synthetase (C17:0) | 18 H+ + 12 NADPH + 6 Malonyl-acyl-carrierprotein- + Fatty Acid (n-C5:0 ACP) -> 6 H2O + 6 CO2 + 12 NADP + 6 ACP + heptadecanoyl-ACP (n-C17:0ACP) | cytosol | 2.3.1.179, 2.3.1.41 | EGBHEG_11405 or EGBHEG_18895 or EGBHEG_25505 or EGBHEG_25510 | -
rxn27984_c0: MALONYL-ACPDECARBOX-RXN | H+ + Malonyl-acyl-carrierprotein- -> CO2 + Acetyl-ACP | cytosol | 2.3.1.179, 2.3.1.41 | EGBHEG_11405 or EGBHEG_18895 or EGBHEG_25505 or EGBHEG_25510 | -

Genes: EGBHEG_18880, EGBHEG_18885, EGBHEG_11405, EGBHEG_18875, EGBHEG_18895, EGBHEG_25505, EGBHEG_25510, EGBHEG_25580